One subsystem of LPL_RA6 (Devlin-Moyer/macaw), a genome-scale metabolic model of Lactiplantibacillus plantarum WCFS1: 12 reactions and 21 genes.

- ATP + Glycerol ⇌ ADP + sn-Glycerol 3-phosphate in the system. ATP:glycerol 3-phosphotransferase (EC 2.7.1.30), encoded by lp_0370 or lp_0834.
- Acyl-CoA + sn-Glycerol 3-phosphate ⇌ CoA + 1-Acyl-sn-glycerol 3-phosphate in the system. acyl-CoA:sn-glycerol-3-phosphate 1-O-acyltransferase (EC 2.3.1.15), encoded by lp_1628 or lp_1842.
- CoA + Phosphatidate ⇌ Acyl-CoA + 1-Acyl-sn-glycerol 3-phosphate in the system. acyl-CoA:1-acyl-sn-glycerol-3-phosphate 2-O-acyltransferase (EC 2.3.1.51), encoded by lp_2060.
- ATP + Glycerone ⇌ ADP + Glycerone phosphate in the system. ATP:glycerone phosphotransferase (EC 2.7.1.29), encoded by lp_0168 or lp_0166 or lp_0169.
- H2O + NAD+ + D-Glyceraldehyde ⇌ NADH + H+ + D-Glycerate in the system. D-Glyceraldehyde:NAD+ oxidoreductase (EC 1.2.1.3), encoded by lp_0047.
- NADH + H+ + 3-Hydroxypropanal → NAD+ + Propane-1,3-diol in the system. propane-1,3-diol:NAD+ 1-oxidoreductase (EC 1.1.1.202), encoded by lp_3051.
- H2O + Digalactosyl-diacylglycerol → D-Galactose + 1,2-Diacyl-3-beta-D-galactosyl-sn-glycerol in the system. Digalactosyl-diacylglycerol galactohydrolase (EC 3.2.1.22), encoded by lp_3485.
- Phosphatidylglycerol + Diglucosyldiacylglycerol ⇌ 1,2-Diacyl-sn-glycerol + Glycerophosphoglycoglycerolipid in the system. Phosphatidylglycerol:membrane-derived-oligosaccharide-D-glucose glycerophosphotransferase (EC 2.7.8.20), encoded by lp_2580 or lp_1283.
- ATP + 1,2-Diacyl-sn-glycerol ⇌ ADP + Phosphatidate in the system. ATP:1,2-diacylglycerol 3-phosphotransferase (EC 2.7.1.107), encoded by lp_1150 or lp_2159 or lp_1703.
- UDP-glucose + 1,2-Diacyl-sn-glycerol ⇌ UDP + 3-D-Glucosyl-1,2-diacylglycerol in the system. UDP-alpha-D-glucose:1,2-diacyl-sn-glycerol 3-beta-D-glucosyltransferase (EC 2.4.1.315, 2.4.1.336), encoded by lp_1524 or lp_1824 or lp_2716 or lp_2142.
- Phosphatidylglycerol + alpha-Kojibiosyldiacylglycerol ⇌ 1,2-Diacyl-sn-glycerol + Glycerophosphoglycoglycerolipid (C20897) in the system. phosphatidylglycerol:Glc-alpha1->2Glc-alpha1->3acyl2Gro glycerophosphotransferase (EC 2.7.8.20), encoded by lp_2580 or lp_1283.
- UDP-glucose + 1,2-Diacyl-sn-glycerol ⇌ UDP + 1,2-Diacyl-3-alpha-D-glucosyl-sn-glycerol in the system. UDP-alpha-D-glucose:1,2-diacyl-sn-glycerol 3-alpha-D-glucosyltransferase (EC 2.4.1.337), encoded by lp_1275.

Subsystem: Glycerolipid metabolism